One subsystem of A. shahii H1 (complicatedZ/CGP), a genome-scale metabolic model of an organism or community that the file does not name: 6 reactions and 5 genes.
The model file names no subsystems; reactions are grouped by the subsystem or pathway that their identifiers have in BiGG, VMH, KEGG or MetaCyc, so a group may be only a fragment of its pathway.

1. UDP-N-acetylmuramoyl-L-alanyl-D-glutamyl-L-lysine:alanyl-D-alanine, EC 6.3.2.10
   ATP + Ala-Ala + UDP-N-acetylmuramoyl-L-alanyl-gamma-D-glutamyl-L-lysine => ADP + Phosphate + H+ + UDPMurAc(oyl-L-Ala-D-gamma-Glu-L-Lys-D-Ala-D-Ala)  (cytosol)
   Genes: MIGLMCHO_00183 or MIGLMCHO_01093

2. UDPMurAc(oyl-L-Ala-D-gamma-Glu-L-Lys-D-Ala-D-Ala):undecaprenyl-phosphate phospho-N-acetylmuramoyl-pentapeptide-transferase, EC 2.7.8.13
   Undecaprenylphosphate + UDPMurAc(oyl-L-Ala-D-gamma-Glu-L-Lys-D-Ala-D-Ala) <=> UMP + MurAc(oyl-L-Ala-D-gamma-Glu-L-Lys-D-Ala-D-Ala)-diphospho- undecaprenol  (cytosol)
   Genes: MIGLMCHO_01012

3. UDP-N-acetylmuramoyl-L-alanyl-gamma-D-glutamyl-meso-2,6-diaminopimeloyl-D-alanyl-D-alanine:undecaprenyl-phosphate phospho-N-acetylmuramoyl-pentapeptide-transferase, EC 2.7.8.13
   Undecaprenylphosphate + UDP-N-acetylmuramoyl-L-alanyl-D-glutamyl-6-carboxy-L-lysyl-D-alanyl- D-alanine <=> UMP + Undecaprenyl-diphospho-N-acetylmuramoyl-L-alanyl-D-glutamyl-meso-2-6-diaminopimeloyl-D-alanyl-D-alanine  (cytosol)
   Genes: MIGLMCHO_01012

4. UDP-N-acetyl-D-glucosamine:undecaprenyl-diphospho-N-acetylmuramoyl-L-alanyl-gamma-D-glutamyl-meso-2,6-diaminopimeloyl-D-alanyl-D-alanine 4-beta-N-acetylglucosaminlytransferase, EC 2.4.1.227
   UDP-N-acetylglucosamine + Undecaprenyl-diphospho-N-acetylmuramoyl-L-alanyl-D-glutamyl-meso-2-6-diaminopimeloyl-D-alanyl-D-alanine <=> UDP + Undecaprenyl-diphospho-N-acetylmuramoyl--N-acetylglucosamine-L-ala-D-glu-meso-2-6-diaminopimeloyl-D-ala-D-ala  (cytosol)
   Genes: MIGLMCHO_02321

5. UDP-N-acetyl-D-glucosamine:N-acetyl-alpha-D-muramyl(oyl-L-Ala-gamma-D-Glu-L-Lys-D-Ala-D-Ala)-diphosphoundecaprenol 4-beta-N-acetylglucosaminlytransferase, EC 2.4.1.227
   UDP-N-acetylglucosamine + MurAc(oyl-L-Ala-D-gamma-Glu-L-Lys-D-Ala-D-Ala)-diphospho- undecaprenol <=> UDP + Undecaprenyl-diphospho-N-acetylmuramoyl-(N-acetylglucosamine)-L-alanyl-gamma-D-glutamyl-L-lysyl-D-alanyl-D-alanine  (cytosol)
   Genes: MIGLMCHO_02321

6. Undecaprenyl-diphosphate phosphohydrolase, EC 3.6.1.27
   H2O + Bactoprenyl diphosphate => Phosphate + 2 H+ + Undecaprenylphosphate  (cytosol)
   Genes: MIGLMCHO_02306

Subsystem: Peptidoglycan biosynthesis